Path2Models BMID000000141958: Pyruvate metabolism
Organism: Lacinutrix sp. (strain 5H-3-7-4)
37 reactions and 53 genes.
The model assigns no subsystems; reactions are grouped by the KEGG pathway of their KEGG reaction, so a group may be only a fragment of its pathway. Arrows are two-way because the pipeline did not curate directions.

- CoA + acetoacetyl-CoA(4-) <-> 2 acetyl-CoA(4-) in the intracellular. Acetyl-CoA:acetyl-CoA C-acetyltransferase (EC 2.3.1.16, 2.3.1.9), encoded by Lacal_2604.
- dihydrolipoylprotein + acetyl-CoA(4-) <-> CoA + [Dihydrolipoyllysine-residue acetyltransferase] S-acetyldihydrolipoyllysine in the intracellular. acetyl-CoA:enzyme N6-(dihydrolipoyl)lysine S-acetyltransferase (EC 2.3.1.12), encoded by Lacal_1687 or Lacal_1477 or Lacal_1686 or Lacal_2231 or Lacal_2688.
- H(+) + [Dihydrolipoyllysine-residue acetyltransferase] S-acetyldihydrolipoyllysine + Thiamine diphosphate <-> 2-Hydroxyethyl-ThPP + Enzyme N6-(lipoyl)lysine in the intracellular. R03270 (EC 1.2.4.1), encoded by Lacal_1477 or Lacal_1686 or Lacal_1687 or Lacal_2231 or Lacal_2688.
- H(+) + H(+) + pyruvate + Thiamine diphosphate <-> CO(2) + 2-Hydroxyethyl-ThPP in the intracellular. pyruvate:thiamin diphosphate acetaldehydetransferase (decarboxylating) (EC 1.2.4.1, 2.2.1.6, 4.1.1.1), encoded by Lacal_1477 or Lacal_1686 or Lacal_0616 or Lacal_0617 or Lacal_1687 or Lacal_2231 or Lacal_2688 or MetaCyc_GHSZ_1499_MONOMER or MetaCyc_GHSZ_1715_MONOMER or MetaCyc_GHSZ_2580_MONOMER or MetaCyc_GHSZ_2887_MONOMER.
- CO(2) + ADP + phosphoenolpyruvate <-> ATP + oxaloacetate in the intracellular. ATP:oxaloacetate carboxy-lyase (transphosphorylating;phosphoenolpyruvate-forming) (EC 4.1.1.49), encoded by Lacal_1277 or Lacal_0599 or MetaCyc_GHSZ_1295_MONOMER.
- H(+) + NADH(2-) + oxaloacetate <-> NAD(+) + (S)-malate in the intracellular. (S)-malate:NAD+ oxidoreductase (EC 1.1.1.299, 1.1.1.37, 1.1.1.38), encoded by Lacal_0359 or MetaCyc_GHSZ_368_MONOMER.
- H2O + fumarate(2-) <-> (S)-malate in the intracellular. (S)-malate hydro-lyase (fumarate-forming) (EC 4.2.1.2), encoded by Lacal_2348 or MetaCyc_GHSZ_2388_MONOMER.
- CO(2) + pyruvate + NADPH <-> NADP(+) + (S)-malate in the intracellular. (S)-Malate:NADP+ oxidoreductase(oxaloacetate-decarboxylating) (EC 1.1.1.38, 1.1.1.39, 1.1.1.40, 4.1.1.3), encoded by Lacal_1375 or MetaCyc_GHSZ_1395_MONOMER.
- H(+) + FAD + (S)-malate <-> H(+) + FADH2 + oxaloacetate in the intracellular. (S)-Malate:(acceptor) oxidoreductase (EC 1.1.5.4, 1.1.99.16), encoded by Lacal_2939.
- pyruvate + ATP + bicarbonate <-> H(+) + oxaloacetate + ADP + phosphate in the intracellular. Pyruvate:carbon-dioxide ligase (ADP-forming) (EC 6.4.1.1), encoded by Lacal_0189 or MetaCyc_GHSZ_196_MONOMER or MetaCyc_GHSZ_977_MONOMER.
- H(+) + oxaloacetate + phosphate <-> CO(2) + H2O + phosphoenolpyruvate in the intracellular. phosphate:oxaloacetate carboxy-lyase (adding phosphate;phosphoenolpyruvate-forming) (EC 4.1.1.31), encoded by Lacal_0599 or Lacal_1277.
- NAD(+) + (S)-malate <-> NADH(2-) + CO(2) + pyruvate in the intracellular. (S)-malate:NAD+ oxidoreductase (decarboxylating) (EC 1.1.1.38, 1.1.1.39, 1.1.1.40, 4.1.1.3), encoded by Lacal_1375 or MetaCyc_GHSZ_1395_MONOMER.
- H(+) + CO(2) + reduced ferredoxin + acetyl-CoA(4-) <-> CoA + oxidized ferredoxin + pyruvate in the intracellular. pyruvate:ferredoxin 2-oxidoreductase (CoA-acetylating) (EC 1.2.7.-, 1.2.7.1), encoded by Lacal_1477 or Lacal_1686 or Lacal_1687 or Lacal_2231 or Lacal_2688.
- pyruvate + ATP <-> H(+) + ADP + phosphoenolpyruvate in the intracellular. ATP:pyruvate 2-O-phosphotransferase (EC 2.7.1.40), encoded by Lacal_0957 or Lacal_1858 or MetaCyc_GHSZ_972_MONOMER.
- pyruvate + ribonucleoside triphosphate <-> ribonucleoside diphosphate + phosphoenolpyruvate in the intracellular. NTP:pyruvate O2-phosphotransferase (EC 2.7.1.40), encoded by Lacal_0957.
- H(+) + oxaloacetate + GTP <-> CO(2) + GDP(2-) + phosphoenolpyruvate in the intracellular. GTP:oxaloacetate carboxy-lyase (adding GTP;phosphoenolpyruvate-forming) (EC 4.1.1.32), encoded by Lacal_0599 or Lacal_1277.
- H(+) + CO(2) + phosphoenolpyruvate + IDP <-> ITP(3-) + oxaloacetate in the intracellular. ITP:oxaloacetate carboxy-lyase (adding ITP; phosphoenolpyruvate-forming) (EC 4.1.1.32, 4.1.1.49), encoded by Lacal_0599 or Lacal_1277.
- H(+) + oxaloacetate <-> CO(2) + pyruvate in the intracellular. oxaloacetate carboxy-lyase (pyruvate-forming) (EC 1.1.1.38, 1.1.1.40, 4.1.1.-, 4.1.1.3), encoded by Lacal_0189.
- CoA + pyruvate <-> acetyl-CoA(4-) + formate in the intracellular. Acetyl-CoA:formate C-acetyltransferase (EC 1.97.1.4, 2.3.1.54), encoded by Lacal_1477 or Lacal_1686 or Lacal_1687 or Lacal_2231 or Lacal_2688.
- H2O + acetyl-CoA(4-) + 3-methyl-2-oxobutanoate <-> H(+) + CoA + (2S)-2-isopropylmalate(2-) in the intracellular. acetyl-CoA:3-methyl-2-oxobutanoate C-acetyltransferase (thioester-hydrolysing, carboxymethyl-forming) (EC 2.3.3.13, 4.1.3.12), encoded by Lacal_0595 or MetaCyc_GHSZ_608_MONOMER.
- H2O + acetyl-CoA(4-) + glyoxylate <-> H(+) + CoA + (S)-malate in the intracellular. acetyl-CoA:glyoxylate C-acetyltransferase (thioester-hydrolysing, carboxymethyl-forming) (EC 2.3.3.9, 4.1.3.2), encoded by Lacal_0194 or MetaCyc_GHSZ_201_MONOMER.
- H(+) + oxaloacetate + NADPH <-> NADP(+) + (S)-malate in the intracellular. (S)-malate:NADP+ oxidoreductase (EC 1.1.1.299, 1.1.1.82), encoded by Lacal_0359.
- H2O + NADP(+) + acetaldehyde <-> 2 H(+) + acetate + NADPH in the intracellular. Acetaldehyde:NADP+ oxidoreductase (EC 1.2.1.3, 1.2.1.4, 1.2.1.5), encoded by Lacal_0909 or Lacal_2209 or Lacal_2297.
- H2O + acetaldehyde + NAD(+) <-> 2 H(+) + NADH(2-) + acetate in the intracellular. Acetaldehyde:NAD+ oxidoreductase (EC 1.17.1.4, 1.2.1.18, 1.2.1.19, 1.2.1.21, 1.2.1.22, 1.2.1.24, 1.2.1.28, 1.2.1.3, 1.2.1.31, 1.2.1.32, 1.2.1.36, 1.2.1.39, 1.2.1.41, 1.2.1.46, 1.2.1.47, 1.2.1.48, 1.2.1.5, 1.2.1.69, 1.2.1.8, 1.5.1.12), encoded by Lacal_0909 or Lacal_2209 or Lacal_2297 or MetaCyc_GHSZ_1478_MONOMER or MetaCyc_GHSZ_1647_MONOMER or MetaCyc_GHSZ_2249_MONOMER or MetaCyc_GHSZ_2337_MONOMER.
- H(+) + acetate + ATP <-> diphosphate(3-) + acetyl AMP in the intracellular. ATP:acetate adenylyltransferase (EC 6.2.1.1), encoded by Lacal_2775.
- H(+) + AMP + acetyl-CoA(4-) <-> CoA + acetyl AMP in the intracellular. acetyl adenylate:CoA acetyltransferase (EC 6.2.1.1), encoded by Lacal_2775.
- CoA + acetate + ATP <-> acetyl-CoA(4-) + ADP + phosphate in the intracellular. Acetate:CoA ligase (ADP-forming) (EC 6.2.1.13), encoded by Lacal_2775.
- H(+) + malonyl-CoA(5-) + ADP + phosphate <-> acetyl-CoA(4-) + ATP + bicarbonate in the intracellular. Acetyl-CoA:carbon-dioxide ligase (ADP-forming) (EC 6.4.1.2), encoded by Lacal_0043 or Lacal_0529 or Lacal_0962 or Lacal_0963.
- CoA + acetyl phosphate(2-) <-> acetyl-CoA(4-) + phosphate in the intracellular. acetyl-CoA:phosphate acetyltransferase (EC 2.3.1.8), encoded by MetaCyc_GHSZ_1395_MONOMER.
- H(+) + NADH(2-) + acetyl-CoA(4-) <-> CoA + acetaldehyde + NAD(+) in the intracellular. acetaldehyde:NAD+ oxidoreductase (CoA-acetylating) (EC 1.2.1.10), encoded by MetaCyc_GHSZ_1478_MONOMER or MetaCyc_GHSZ_1647_MONOMER or MetaCyc_GHSZ_2249_MONOMER or MetaCyc_GHSZ_2337_MONOMER.
- H(+) + NADH(2-) + Enzyme N6-(lipoyl)lysine <-> dihydrolipoylprotein + NAD(+) in the intracellular. enzyme N6-(dihydrolipoyl)lysine:NAD+ oxidoreductase (EC 1.8.1.4), encoded by Lacal_2231 or Lacal_2688 or Lacal_0179 or Lacal_0721 or Lacal_0723 or Lacal_1630 or Lacal_2539 or Lacal_1477 or Lacal_1686 or Lacal_1687.
- H(+) + NADH(2-) + pyruvate <-> (R)-lactate + NAD(+) in the intracellular. (R)-Lactate:NAD+ oxidoreductase (EC 1.1.1.28), no gene assigned.
- H2O + NAD(+) + (R)-lactaldehyde <-> 2 H(+) + NADH(2-) + (R)-lactate in the intracellular. (R)-Lactaldehyde:NAD+ 2-oxidoreductase (EC 1.2.1.21, 1.2.1.23), no gene assigned.
- H(+) + NADH(2-) + pyruvate <-> (S)-lactate + NAD(+) in the intracellular. (S)-Lactate:NAD+ oxidoreductase (EC 1.1.1.27), encoded by MetaCyc_GHSZ_368_MONOMER.
- acetyl phosphate(2-) + ADP <-> acetate + ATP in the intracellular. ATP:acetate phosphotransferase (EC 2.7.2.1, 2.7.2.15), encoded by MetaCyc_GHSZ_1532_MONOMER.
- H2O + pyruvate + ATP <-> 2 H(+) + AMP + phosphoenolpyruvate + phosphate in the intracellular. ATP:pyruvate,water phosphotransferase (EC 2.7.9.2), encoded by Lacal_0957.
- succinate(2-) + Ubiquinone <-> Ubiquinol + fumarate(2-) in the intracellular. Succinate:ubiquinone oxidoreductase (EC 1.3.5.1), encoded by Lacal_1199 or Lacal_1200 or Lacal_1201.